One subsystem of SRR9274579.asm1 (Gibbons-Lab/2021_microbiome_course_data), a genome-scale metabolic model of an organism or community that the file does not name: 6 reactions and 5 genes.
The model file names no subsystems; reactions are grouped by the subsystem or pathway that their identifiers have in BiGG, VMH, KEGG or MetaCyc, so a group may be only a fragment of its pathway.

- H2O + Lactose-6-phosphate <=> D-Galactose 6-phosphate + Beta-D-Glucose in the cytosol. 6-phospho-beta-galactosidase, encoded by k141_901_3.
- ATP + Beta-D-Glucose => ADP + Beta D glucose 6 phosphate + H+ in the cytosol. ATP D-glucose 6-phosphotransferase, encoded by k141_189_13.
- Arbutin 6-phosphate + H2O => Beta D glucose 6 phosphate + Hydroquinone in the cytosol. Arbutin 6-phosphate glucohydrolase, encoded by k141_634_69.
- (S)-2-Acetolactate + H+ => R Acetoin + CO2 in the cytosol. Acetolactate decarboxylase (EC 4.1.1.5), encoded by k141_558_75. Rhea 21580, 21581; KEGG R02948; MetaNetX MNXR95270.
- ATP + D-Glucose => ADP + D-Glucose 6-phosphate + H+ in the cytosol. Hexokinase (D-glucose:ATP), encoded by k141_189_13.
- ATP + D-Ribose => ADP + Alpha-D-Ribose 5-phosphate + H+ in the cytosol. Ribokinase reversible, encoded by k141_840_1.

Subsystem: Carbohydrate Metabolism